One subsystem of 568813.3 (emmamglass/Bacterial_Pathogens_GENRE_Database), a genome-scale metabolic model of Streptococcus suis SC84: 16 reactions and 17 genes.
The model file names no subsystems; reactions are grouped by the subsystem or pathway that their identifiers have in BiGG, VMH, KEGG or MetaCyc, so a group may be only a fragment of its pathway.
Gene identifiers with a prefix, such as ssb:SSUBM407_1303, appear to be sequence matches in KEGG and can belong to other species.

1. 1-pyrroline-5-carboxylate reductase, EC 1.5.1.2
   L-Proline + NADP <=> 1-Pyrroline-5-carboxylate + NADPH + 2 H+  (cytosol)
   Genes: ssb:SSUBM407_1303 or fpla:A4U99_07255

2. 1-pyrroline-5-carboxylate reductase, EC 1.5.1.2
   NAD + L-Proline <=> NADH + 2 H+ + 1-Pyrroline-5-carboxylate  (cytosol)
   Genes: ssb:SSUBM407_1303 or fpla:A4U99_07255

3. HPROa, EC 1.5.1.2
   trans-4-Hydroxy-L-proline + NAD <=> 3-Hydroxy-L-1-pyrroline-5-carboxylate + NADH + 2 H+  (cytosol)
   Genes: ssb:SSUBM407_1303 or fpla:A4U99_07255

4. L-hydroxyproline dehydrogenase (NADP), EC 1.5.1.2
   NADP + trans-4-Hydroxy-L-proline <=> NADPH + 2 H+ + 3-Hydroxy-L-1-pyrroline-5-carboxylate  (cytosol)
   Genes: ssb:SSUBM407_1303 or fpla:A4U99_07255

5. Proline Racemase, EC 5.1.1.4
   L-Proline => D-Proline  (cytosol)
   Genes: hdi:HDIA_0807

6. Carbamoyl-phosphate:L-ornithine carbamoyltransferase, EC 2.1.3.3
   Ornithine + Carbamoylphosphate => Citrulline + Phosphate + H+  (cytosol)
   Genes: ssb:SSUBM407_1240

7. Creatinine amidohydrolase, EC 3.5.2.10
   Creatinine + H2O <=> Creatine  (cytosol)
   Genes: crs:FQB35_12790

8. ARGININE-DEIMINASE-RXN, EC 3.5.3.6
   H2O + L-Arginine => NH3 + Citrulline  (cytosol)
   Genes: ssb:SSUBM407_1242

9. Acetyl-Coa:Putrescine N-Acetyltransferase, EC 2.3.1.57
   Putrescine + Acetyl-CoA => N-Acetylputrescine + CoA + H+  (cytosol)
   Genes: ssb:SSUBM407_0427 or ssu:SSU05_0372

10. 4-(Glutamylamino)butanoate amidohydrolase, EC 3.5.1.94
   gamma-Glutamyl-GABA + H2O <=> GABA + L-Glutamate  (cytosol)
   Genes: eoh:ECO103_1462

11. L-erythro-4-Hydroxyglutamate:2-oxoglutarate aminotransferase, EC 2.6.1.1, 2.6.1.23
   (2S,4R)-2-amino-4-hydroxypentanedioate + 2-Oxoglutarate <=> (2R)-2-hydroxy-4-oxopentanedioate + L-Glutamate  (cytosol)
   Genes: taa:NMY3_02534

12. ATP-L-glutamate 5-phosphotransferase, EC 2.7.2.11
   ATP + L-Glutamate <=> L-Glutamyl 5-phosphate + ADP  (cytosol)
   Genes: ssb:SSUBM407_1305

13. Glutamate-5-Semialdehyde Dehydrogenase, Glyoxysome, EC 1.2.1.41
   NADPH + H+ + L-Glutamyl 5-phosphate => L-Glutamate5-semialdehyde + NADP + Phosphate  (cytosol)
   Genes: ssb:SSUBM407_1304

14. Amino-Acid N-Acetyltransferase, EC 2.3.1.1
   Acetyl-CoA + L-Glutamate => N-Acetyl-L-glutamate + CoA + H+  (cytosol)
   Genes: chj:NCTC10426_00825

15. 4-Guanidinobutanamide amidohydrolase, EC 3.5.1.4
   4-Guanidinobutanamide + H2O => 4-Guanidinobutanoate + NH3  (cytosol)
   Genes: vei:Veis_0353 or ssb:SSUBM407_0274 or lagg:B0E33_10030

16. Urea-1-carboxylate amidohydrolase, EC 3.5.1.54
   Allophanate + H2O + 3 H+ => 2 CO2 + 2 NH3  (cytosol)
   Genes: ndp:E2C04_14660

Subsystem: Arginine and proline metabolism